Path2Models BMID000000142332: Styrene degradation
Organism: Helicobacter pylori XZ274
2 reactions and 1 gene.
The model assigns no subsystems; reactions are grouped by the KEGG pathway of their KEGG reaction, so a group may be only a fragment of its pathway. Arrows are two-way because the pipeline did not curate directions.

- H(+) + H2O + 2-phenylacetamide <-> H(+) + NH4(+) + phenylacetate in the intracellular. 2-phenylacetamide amidohydrolase (EC 3.5.1.4), encoded by MWE_0374. KEGG R02540.
- H2O + acrylamide <-> acrylate + NH4(+) in the intracellular. R05551 (EC 3.5.1.4, 3.5.1.49), encoded by MWE_0374. KEGG R05551.